Reactions with no subsystem in an organism or community that the file does not name (part 2 of 2)
Subsystem of Generated from BioCyc Pathway/Genome Database (SystemsBioinformatics/pub-data), a genome-scale metabolic model of an organism or community that the file does not name. It holds 296 reactions and 240 genes.

reaction | equation | compartment | EC | gene rule | PMID
TRNA-GUANINE-N7--METHYLTRANSFERASE-RXN: 7-methylguanine transfer ribonucleate methylase | S-adenosyl-L-methionine + a guanine46 in tRNA -> an N7-methylguanine46 in tRNA + S-adenosyl-L-homocysteine | CCO-CYTOSOL | 2.1.1.33 | BP3692 | -
ARYLSULFAT-RXN: 4-methylumbelliferyl sulfatase | an aryl sulfate + H2O -> a phenol + sulfate + H+ | CCO-CYTOSOL | 3.1.6.1 | (BP3136) or (BP1635) | -
_1.1.1.274-RXN: 1.1.1.274-RXN | 2-keto-D-gluconate + NADP+ <-> H+ + NADPH + 2,5-didehydro-D-gluconate | CCO-CYTOSOL | 1.1.1.274 | BP1609 | -
_2.1.1.77-RXN: 2.1.1.77-RXN | S-adenosyl-L-methionine + a [protein]-L-beta-isoaspartate -> S-adenosyl-L-homocysteine + a protein L-beta-isoaspartate alpha-methyl ester | CCO-CYTOSOL | 2.1.1.77 | (BP1720) or (BP3599) | -
TRNA-PSEUDOURIDINE-SYNTHASE-I-RXN: PSUI | a uridine38-40 in tRNA <-> a pseudouridine38-40 in tRNA | CCO-CYTOSOL | 5.4.99.12 | (BP1249) or (BP1486) | -
RXN-17920 | NAD+ + a [DNA ligase]-L-lysine -> a [DNA ligase]-N6-(5'-adenylyl)-L-lysine + beta-nicotinamide D-ribonucleotide + 2 H+ | CCO-CYTOSOL | - | BP3560 | -
RXN-18210 | 3-ethylmalate + NAD+ <-> 3-ethyl-2-oxosuccinate + NADH + H+ | CCO-CYTOSOL | - | BP1483 | -
RXN-18211 | 3-ethyl-2-oxosuccinate + H+ -> 2-oxovalerate + CO2 | CCO-CYTOSOL | - | - | -
RXN-13158: 3-isopropylmalate dehydrogenase | (2R,3S)-3-isopropylmalate + NAD+ -> 4-methyl-2-oxopentanoate + CO2 + NADH | CCO-CYTOSOL | 1.1.1.85 | BP1483 | -
_3.4.13.21-RXN: 3.4.13.21-RXN | a dipetide with an N-terminal L-aspartate + H2O -> L-aspartate + a proteinogenic amino acid | CCO-CYTOSOL | 3.4.13.21 | BP2519 | -
RXN-13163: 3-isopropylmalate dehydratase | (2R,3S)-3-isopropylmalate <-> (2S)-2-isopropylmalate | CCO-CYTOSOL | 4.2.1.33 | (BP1482) or (BP1481) or (BP1356) | -
PHENYLSERINE-ALDOLASE-RXN: L-threo-3-phenylserine benzaldehyde-lyase | L-threo-3-phenylserine -> benzaldehyde + glycine | CCO-CYTOSOL | 4.1.2.26 | BP2407 | -
ARGINYLTRANSFERASE-RXN: L-arginyl-tRNA:protein arginyltransferase | an L-arginyl-[tRNAArg] + a protein -> a tRNAArg + an N-terminal arginyl-[protein] | CCO-CYTOSOL | 2.3.2.8 | BP3443 | -
_3.4.11.19-RXN: 3.4.11.19-RXN | a peptide with an N-terminal D-amino acid + H2O -> a D-amino acid + a peptide + H+ | CCO-CYTOSOL | 3.4.11.19 | BP2393 | -
_3-HYDROXYISOBUTYRATE-DEHYDROGENASE-RXN: 3-HYDROXYISOBUTYRATE-DEHYDROGENASE-RXN | (S)-3-hydroxy-isobutanoate + NAD+ <-> H+ + NADH + (S)-methylmalonate-semialdehyde | CCO-CYTOSOL | 1.1.1.31 | BP1447 | -
RXN-14056 | (R)-methylmalonate-semialdehyde <-> (S)-methylmalonate-semialdehyde | CCO-CYTOSOL | - | - | -
RXN0-5515: phosphatidate cytidylyltransferase | CTP + a 2,3,4-saturated 1,2-diacyl-sn-glycerol 3-phosphate + H+ -> diphosphate + a CDP-2,3,4-saturated-diacylglycerol | CCO-CYTOSOL | 2.7.7.41 | BP1424 | -
_3.4.11.18-RXN: 3.4.11.18-RXN | a peptide with an N-terminal L-methionine + H2O -> L-methionine + a peptide + H+ | CCO-CYTOSOL | 3.4.11.18 | BP1418 | -
RXN-11592: 23S rRNA (pseudouridine1915-N3)-methyltransferase | S-adenosyl-L-methionine + a pseudouridine1915 in 23S rRNA -> S-adenosyl-L-homocysteine + an N3-methylpseudouridine1915 in 23S rRNA + H+ | CCO-CYTOSOL | 2.1.1.177 | BP2313 | -
RXN-17475: RXN-7838 | a (3R)-3-hydroxyacyl-CoA <-> a cis-2-enoyl-CoA + H2O | CCO-CYTOSOL | 4.2.1.17 | (BP0029) or (BP0145) or (BP0309) or (BP0417) or (BP0635) or (BP0669) or (BP1702) or (BP1782) or (BP1808) or (BP2550) or (BP2677) or (BP3198) or (BP3277) or (BP3304) | -
RXN-11586: 23S rRNA (adenine2503-C2)-methyltransferase | 2 S-adenosyl-L-methionine + adenine2503 in 23S rRNA + 2 a reduced [2Fe-2S] ferredoxin -> S-adenosyl-L-homocysteine + L-methionine + 5'-deoxyadenosine + a 2-methyladenine2503 in 23S rRNA + 2 an oxidized [2Fe-2S] ferredoxin | CCO-CYTOSOL | 2.1.1.192 | BP2201 | -
RXN-14266: 3-hydroxyisovaleryl-CoA hydratase | 3-hydroxyisovaleryl-CoA <-> (E)-2-methylcrotonoyl-CoA + H2O | CCO-CYTOSOL | 4.2.1.17 | (BP0029) or (BP0145) or (BP0309) or (BP0417) or (BP0635) or (BP0669) or (BP1702) or (BP1782) or (BP1808) or (BP2550) or (BP2677) or (BP3198) or (BP3277) or (BP3304) | -
RXN-982-ARSENATE/Reduced-NrdH-Proteins/PROTON//CPD-763/Oxidized-NrdH-Proteins/WATER.76. | arsenate + a reduced NrdH glutaredoxin-like protein + H+ <-> arsenite + an oxidized NrdH glutaredoxin-like protein + H2O | CCO-CYTOSOL | 1.20.4.1 | BP1306 | -
RXN66-546-4-HYDROXY-L-PROLINE/NAD//PYRROLINE-HYDROXY-CARBOXYLATE/NADH/PROTON.67. | (3R,5S)-3-hydroxy-1-pyrroline-5-carboxylate + NADH + 2 H+ -> trans-4-hydroxy-L-proline + NAD+ | CCO-CYTOSOL | 1.5.1.2 | BP1280 | -
RXN66-546-4-HYDROXY-L-PROLINE/NADP//PYRROLINE-HYDROXY-CARBOXYLATE/NADPH/PROTON.69. | (3R,5S)-3-hydroxy-1-pyrroline-5-carboxylate + NADPH + 2 H+ -> trans-4-hydroxy-L-proline + NADP+ | CCO-CYTOSOL | 1.5.1.2 | BP1280 | -
GSADENYLATION-RXN: ATP:[L-glutamate:ammonia ligase (ADP-forming)] adenylyltransferase | a [glutamine-synthetase]-L-tyrosine + ATP <-> a [glutamine synthetase]-O4-(5'-adenylyl)-L-tyrosine + diphosphate | CCO-CYTOSOL | 2.7.7.42 | (BP0610) or (BP1260) | -
RXN0-5101 | N-ethylmaleimide + NADPH + H+ <-> N-ethylsuccinimide + NADP+ | CCO-CYTOSOL | 1.3.1.- | BP1940 | -
RXN-1961: L-lysine:[tRNAIle2]-cytidine34 ligase (AMP-forming) | a cytidine34 in tRNAIle2 + L-lysine + ATP -> a lysidine34 in tRNAIle2 + AMP + diphosphate + 2 H+ | CCO-CYTOSOL | 6.3.4.19 | BP1912 | -
RXN-10857 | 7,8-dihydromonapterin -> glycolaldehyde + 6-(hydroxymethyl)-7,8-dihydropterin | CCO-CYTOSOL | 4.1.2.25 | BP3274 | -
_3.5.1.87-RXN-CARBAMYUL-L-ASPARTATE/WATER/PROTON//L-ASPARTATE/AMMONIUM/CARBON-DIOXIDE.72.: 3.5.1.87-RXN-CARBAMYUL-L-ASPARTATE/WATER/PROTON//L-ASPARTATE/AMMONIUM/CARBON-DIOXIDE.72. | N-carbamoyl-L-aspartate + H2O + 2 H+ -> L-aspartate + ammonium + CO2 | CCO-CYTOSOL | 3.5.1.87 | BP1859 | -
RXN-11601: 23S rRNA (uracil1939-C5)-methyltransferase | S-adenosyl-L-methionine + a uracil1939 in 23S rRNA -> a 5-methyluracil1939 in 23S rRNA + S-adenosyl-L-homocysteine + H+ | CCO-CYTOSOL | 2.1.1.190 | BP1725 | -
RXN-13008 | a (7Z,10Z,13Z,16Z,19Z)-3-oxodocosa-7,10,13,16,19-pentaenoyl-[acp] + NADPH + H+ -> a (3R,7Z,10Z,13Z,16Z,19Z)-3-hydroxydocosa-7,10,13,16,19-pentaenoyl-[acp] + NADP+ | CCO-CYTOSOL | 1.1.1.100, 2.3.1.85, 2.3.1.86 | (BP3246) or (BP2554) or (BP2441) or (BP1785) or (BP1672) or (BP1150) or (BP1128) or (BP0624) or (BP0466) or (BP2094) or (BP0859) | -
_4.2.1.58-RXN: 4.2.1.58-RXN | a (3R)-3-hydroxybutanoyl-[acp] <-> H2O + a (2E)-but-2-enoyl-[acp] | CCO-CYTOSOL | 2.3.1.85, 2.3.1.86, 4.2.1.59 | (BP3246) or (BP0624) | -
_4.2.1.61-RXN: 4.2.1.61-RXN | a (3R)-3-hydroxyhexadecanoyl-[acp] <-> H2O + a (2E)-hexadec-2-enoyl-[acp] | CCO-CYTOSOL | 2.3.1.85, 2.3.1.86, 4.2.1.59 | (BP3246) or (BP0624) | -
NADPH-DEHYDROGENASE-FLAVIN-RXN: reduced-riboflavin:NADP+ oxidoreductase | reduced riboflavin + NADP+ <-> 2 H+ + riboflavin + NADPH | CCO-CYTOSOL | 1.5.1.30 | (BP3432) or (BP1680) | -
_4.2.1.59-RXN: 4.2.1.59-RXN | a (3R)-3-hydroxyoctanoyl-[acp] <-> a (2E)-oct-2-enoyl-[acp] + H2O | CCO-CYTOSOL | 2.3.1.85, 2.3.1.86, 4.2.1.59 | (BP3246) or (BP0624) | -
RXN0-3381-CR+6/NADPH/OXYGEN-MOLECULE//CR+3/SUPER-OXIDE/NADP/PROTON.57. | Cr6+ + 2 NADPH + oxygen -> Cr3+ + superoxide + 2 NADP+ + 2 H+ | CCO-CYTOSOL | - | BP1563 | -
RXN0-3381-CR+6/NADH/OXYGEN-MOLECULE//CR+3/SUPER-OXIDE/NAD/PROTON.55. | Cr6+ + 2 NADH + oxygen -> Cr3+ + superoxide + 2 NAD+ + 2 H+ | CCO-CYTOSOL | - | BP1563 | -
MCPMETEST-RXN: CheB methylesterase | a [protein]-L-glutamate-O5-methyl-ester + H2O -> a [protein]-alpha-L-glutamate + methanol + H+ | CCO-CYTOSOL | 3.1.1.61 | BP1032 | -
RXN-7919 | S-(2-hydroxyacyl)glutathione + H2O -> glutathione + a 2-hydroxy carboxylate + H+ | CCO-CYTOSOL | 3.1.2.6 | BP3213 | -
RXN-19611 | glutathione + 2,2-dichloroacetate -> S-(2-chlorocarboxymethyl)-glutathione + chloride + H+ | CCO-CYTOSOL | 2.5.1.18 | (BP3659) or (BP0075) or (BP0519) or (BP1006) or (BP1238) or (BP1270) or (BP1300) or (BP1664) | -
RXN-19612 | S-(2-chlorocarboxymethyl)-glutathione + H2O -> glyoxylate + glutathione + chloride + H+ | CCO-CYTOSOL | - | - | -
GST-RXN | 1-chloro-2,4-dinitrobenzene + glutathione -> H+ + 2,4-dinitrophenyl-S-glutathione + chloride | CCO-CYTOSOL | 2.5.1.18 | (BP3659) or (BP0075) or (BP0519) or (BP1006) or (BP1238) or (BP1270) or (BP1300) or (BP1664) | -
RXN-19626 | glutathione + (3Z)-hex-3-en-1-ol -> 3-(glutathion-S-yl)-hexan-1-ol | CCO-CYTOSOL | 2.5.1.18 | (BP3659) or (BP0075) or (BP0519) or (BP1006) or (BP1238) or (BP1270) or (BP1300) or (BP1664) | -
RXN-19600 | glutathione + fenclorim -> 4-(glutathion-S-yl)-fenclorim + chloride + H+ | CCO-CYTOSOL | 2.5.1.18 | (BP3659) or (BP0075) or (BP0519) or (BP1006) or (BP1238) or (BP1270) or (BP1300) or (BP1664) | -
RXN-11663 | (indole-3-yl)acetonitrile + glutathione + an oxidized electron acceptor <-> (glutathion-S-yl)(1H-indol-3-yl)acetonitrile + a reduced electron acceptor | CCO-CYTOSOL | 2.5.1.18 | (BP3659) or (BP0075) or (BP0519) or (BP1006) or (BP1238) or (BP1270) or (BP1300) or (BP1664) | -
NADH-DEHYDROGENASE-RXN: DPNH diaphorase | NADH + H+ + an oxidized electron acceptor <-> NAD+ + a reduced electron acceptor | CCO-CYTOSOL | 1.6.99.3 | BP3491 | -
RXN-14480 | S-adenosyl-L-methionine + N6-dimethylallyladenosine37 in tRNA + a sulfurated + a reduced electron acceptor -> 2-sulfanyl-N6-dimethylallyladenosine37 in tRNA + an unsulfurated + 5'-deoxyadenosine + L-methionine + an oxidized electron acceptor + H+ | CCO-CYTOSOL | - | (BP1041) or (BP2362) | -
D-2-HYDROXY-ACID-DEHYDROGENASE-RXN: (R)-2-hydroxy-acid:(acceptor) 2-oxidoreductase | (R)-lactate + an oxidized electron acceptor -> pyruvate + a reduced electron acceptor | CCO-CYTOSOL | 1.1.99.6 | BP3543 | -
RXN0-5063 | 2 S-adenosyl-L-methionine + N6-dimethylallyladenosine37 in tRNA + a sulfurated + a reduced electron acceptor -> 2-methylsulfanyl-N6-dimethylallyladenosine37 in tRNA + S-adenosyl-L-homocysteine + an unsulfurated + 5'-deoxyadenosine + L-methionine + an oxidized electron acceptor + 2 H+ | CCO-CYTOSOL | 2.8.4.3 | (BP2362) or (BP1041) | -
RXN-7563: D-arginine dehydrogenase | D-arginine + H2O + an oxidized electron acceptor -> 5-guanidino-2-oxopentanoate + ammonium + a reduced electron acceptor | CCO-CYTOSOL | 1.4.99.6 | (BP1818) or (BP2210) | -
RXN0-6366 | 2 S-adenosyl-L-methionine + a [ribosomal protein S12] L-aspartate89 + a sulfurated + a reduced electron acceptor -> a [ribosomal protein S12]-3-methylsulfanyl-L-aspartate89 + S-adenosyl-L-homocysteine + an unsulfurated + L-methionine + 5'-deoxyadenosine + an oxidized electron acceptor + 2 H+ | CCO-CYTOSOL | 2.8.4.4 | BP0545 | -
RXN-12587 | an [L-cysteine desulfurase]-S-sulfanyl-L-cysteine + an unsulfurated <-> an [L-cysteine desulfurase]-L-cysteine + a sulfurated | CCO-CYTOSOL | - | BP1799 | -
RXN-14481 | S-adenosyl-L-methionine + 2-sulfanyl-N6-dimethylallyladenosine37 in tRNA -> 2-methylsulfanyl-N6-dimethylallyladenosine37 in tRNA + S-adenosyl-L-homocysteine + H+ | CCO-CYTOSOL | - | (BP1041) or (BP2362) | -
RXN-19610 | glutathione + 2-bromo-3-(4-nitrophenyl)propanoate -> 2-(glutathion-S-yl)-3-(4-nitrophenyl)propanoate + bromide + H+ | CCO-CYTOSOL | 2.5.1.18 | (BP3659) or (BP0075) or (BP0519) or (BP1006) or (BP1238) or (BP1270) or (BP1300) or (BP1664) | -
RXN-19573 | glutathione + monochlorobimane -> (glutathion-S-yl)-bimane + chloride + H+ | CCO-CYTOSOL | 2.5.1.18 | (BP3659) or (BP0075) or (BP0519) or (BP1006) or (BP1238) or (BP1270) or (BP1300) or (BP1664) | -
RXN-19601 | glutathione + methylmercury -> methylmercury-S-glutatione + H+ | CCO-CYTOSOL | 2.5.1.18 | (BP3659) or (BP0075) or (BP0519) or (BP1006) or (BP1238) or (BP1270) or (BP1300) or (BP1664) | -
PRODISULFREDUCT-RXN: GSH-insulin transhydrogenase | 2 glutathione + a protein disulfide -> glutathione disulfide + a protein dithiol | CCO-CYTOSOL | 1.8.4.2 | (BP0605) or (BP0680) or (BP1728) | -
RXN-6601-GLUTATHIONE/CYS//L-GAMMA-GLUTAMYLCYSTEINE/CYS-GLY.50. | glutathione + L-cysteine -> gamma-L-glutamyl-L-cysteine + L-cysteinylglycine | CCO-CYTOSOL | 2.3.2.2 | (BP2693) or (BP3107) or (BP0252) or (BP3052) | -
RXN-16427 | MoO2-molybdopterin cofactor + ATP + H+ -> adenylyl molybdenum cofactor + diphosphate | CCO-CYTOSOL | 2.7.7.77 | BP1466 | -
RXN-16395-CPD-17641/WATER//CPD-17640/CO-A/PROTON.39. | 18-hydroxystearoyl-CoA + H2O -> 18-hydroxystearate + coenzyme A + H+ | CCO-CYTOSOL | 3.1.2.2 | (BP2807) or (BP1733) | -
RXN-18357 | a 7,8-dihydrofolate + NADP+ -> a folate + NADPH + H+ | CCO-CYTOSOL | 1.5.1.3 | BP3155 | -
_1.1.1.8-RXN: 1.1.1.8-RXN | glycerone phosphate + NADH + H+ -> sn-glycerol 3-phosphate + NAD+ | CCO-CYTOSOL | 1.1.1.8 | BP0603 | -
RXN-17127 | a [lipoyl-carrier protein]-L-lysine + (R)-lipoate + ATP -> a [lipoyl-carrier protein]-N6-lipoyl-L-lysine + AMP + diphosphate + H+ | CCO-CYTOSOL | 6.3.1.20 | BP1297 | -
PHOSMANMUT-RXN-MANNOSE-1P//MANNOSE-6P.23. | alpha-D-mannose 1-phosphate <-> alpha-D-mannopyranose 6-phosphate | CCO-CYTOSOL | 5.4.2.8 | (BP1970) or (BP3141) | -
RXN-14815 | alpha-D-mannopyranose 6-phosphate <-> beta-D-mannopyranose 6-phosphate | CCO-CYTOSOL | 5.1.3.- | - | -
PHOSMANMUT-RXN-MANNOSE-1P//CPD-15711.22. | alpha-D-mannose 1-phosphate <-> beta-D-mannopyranose 6-phosphate | CCO-CYTOSOL | 5.4.2.8 | (BP1970) or (BP3141) | -
RXN0-1141: lipoate--GcvH protein ligase | [glycine cleavage system lipoyl-carrier protein]-L-lysine + ATP + (R)-lipoate -> AMP + diphosphate + a [glycine-cleavage complex H protein] N6-lipoyl-L-lysine + H+ | CCO-CYTOSOL | 6.3.1.20 | BP1297 | -
AMINOCYL-TRNA-HYDROLASE-RXN: N-substituted aminoacyl transfer RNA hydrolase | H2O + an N-modified aminoacyl-[tRNA] -> an uncharged tRNA + an N-modified amino acid + H+ | CCO-CYTOSOL | 3.1.1.29 | BP3123 | -
_2.1.1.64-RXN: 2.1.1.64-RXN | S-adenosyl-L-methionine + 3-demethylubiquinol-9 -> H+ + ubiquinol-9 + S-adenosyl-L-homocysteine | CCO-CYTOSOL | 2.1.1.64 | BP0942 | -
RXN-11758: 2-octaprenyl-3-methyl-5-hydroxy-6-methoxy-1,4-benzoquinone methyltransferase | S-adenosyl-L-methionine + a 3-demethyubiquinol -> an ubiquinol + S-adenosyl-L-homocysteine + H+ | CCO-CYTOSOL | 2.1.1.64 | BP0942 | -
_2.5.1.32-RXN: 2.5.1.32-RXN | 2 geranylgeranyl diphosphate -> prephytoene diphosphate + diphosphate | CCO-CYTOSOL | - | (BP1219) or (BP1220) | -
RXN66-336-LEUKOTRIENE-C4/CYS//L-GAMMA-GLUTAMYLCYSTEINE/CPD66-21.54. | leukotriene-C4 + L-cysteine -> gamma-L-glutamyl-L-cysteine + leukotriene-D4 | CCO-CYTOSOL | 2.3.2.2 | (BP0252) or (BP3052) | -
RXN-13323: 15-cis-phytoene synthase | 2 geranylgeranyl diphosphate -> 15-cis-phytoene + 2 diphosphate | CCO-CYTOSOL | 2.5.1.32 | (BP1220) or (BP1219) | -
THIOPURINE-S-METHYLTRANSFERASE-RXN: 6-thiopurine transmethylase | S-adenosyl-L-methionine + a thiopurine -> S-adenosyl-L-homocysteine + a thiopurine S-methylether + H+ | CCO-CYTOSOL | 2.1.1.67 | BP0873 | -
_3.4.11.2-RXN: 3.4.11.2-RXN | a peptide with an N-terminal L-alanine + H2O -> L-alanine + a peptide + H+ | CCO-CYTOSOL | 3.4.11.2, 3.4.11.14 | BP0869 | -
RXN-11842: Pus9p | a uridine32 in tRNA <-> a pseudouridine32 in tRNA | CCO-CYTOSOL | 5.4.99.28 | BP1147 | -
RXN-11834: 23S rRNA pseudouridine2457 synthase | uridine2457 in 23S rRNA <-> a pseudouridine2457 in 23S rRNA | CCO-CYTOSOL | 5.4.99.20 | BP1147 | -
RXN-11836: 23S rRNA pseudouridine2605 synthase | uridine2605 in 23S rRNA <-> a pseudouridine2605 in 23S rRNA | CCO-CYTOSOL | 5.4.99.22 | BP1147 | -
RXN-11838: 23S rRNA pseudouridine955/2504/2580 synthase | uridine955/2504/2580 in 23S rRNA <-> a pseudouridine955/2504/2580 in 23S rRNA | CCO-CYTOSOL | 5.4.99.24 | (BP0477) or (BP1147) | -
RXN-11835: 23S rRNA pseudouridine2604 synthase | a uridine2604 in 23S rRNA <-> a pseudouridine2604 in 23S rRNA | CCO-CYTOSOL | 5.4.99.21 | BP1147 | -
RXN-11837: 23S rRNA pseudouridine1911/1915/1917 synthase | a 23S rRNA uridine1911/1915/1917 <-> a pseudouridine1911/1915/1917 in 23S rRNA | CCO-CYTOSOL | 5.4.99.23 | BP1147 | -
RXN-17753 | carbamoyl phosphate -> cyanate + phosphate + H+ | CCO-CYTOSOL | - | - | -
_2-KETO-ADIPATE-DEHYDROG-RXN: 2-KETO-ADIPATE-DEHYDROG-RXN | 2-oxoadipate + NAD+ + coenzyme A -> CO2 + NADH + glutaryl-CoA | CCO-CYTOSOL | 1.2.1.- | BP1124 | -
RXN0-7080 | CTP + 2 hydroxyl radical -> 5-hydroxy-CTP + H2O | CCO-CYTOSOL | - | - | -
RXN-16765 | NADPH -> 1,2-dihydro-beta-NADP | CCO-CYTOSOL | - | - | -
RXN-19557 | S-(4-oxo-2-methylpentan-2-yl)-L-cysteine -> 2-aminoprop-2-enoate + 4-methyl-4-sulfanylpentan-2-one | CCO-CYTOSOL | - | (BP0112) or (BP0815) | -
RXN-19558 | S-(4-oxo-2-methylpentan-2-yl)-L-cysteine + H2O -> 4-methyl-4-sulfanylpentan-2-one + pyruvate + ammonium | CCO-CYTOSOL | 4.4.1.13 | (BP0112) or (BP0815) | -
RXN-19584 | S-fenclorimyl-L-cysteine -> 2-aminoprop-2-enoate + 6-chloro-2-phenyl-4-sulfanylpyrimidine | CCO-CYTOSOL | - | (BP0112) or (BP0815) | -
RXN-14816 | alpha-D-galactose 6-phosphate <-> beta-D-galactose 6-phosphate | CCO-CYTOSOL | 5.1.3.- | - | -
RXN-19583 | S-fenclorimyl-L-cysteine + H2O -> 6-chloro-2-phenyl-4-sulfanylpyrimidine + pyruvate + ammonium | CCO-CYTOSOL | 4.4.1.13 | (BP0112) or (BP0815) | -
RXN-8315 | H+ + sulfite <-> hydrogensulfite | CCO-CYTOSOL | - | - | -
RXN-18364 | (2Z,4Z)-2-chloro-3-hydroxyhexa-2,4-dienedioate <-> 5-chloromaleylacetate | CCO-CYTOSOL | - | - | -
RXN-18031 | carbonic acid <-> hydrogencarbonate + H+ | CCO-CYTOSOL | - | - | -
RXN-18032 | hydrogencarbonate <-> carbonate + H+ | CCO-CYTOSOL | - | - | -
RXN-11811 | ammonia + H+ <-> ammonium | CCO-CYTOSOL | - | - | -
RXN-19547 | felinine + H2O -> 3-methyl-3-sulfanylbutan-1-ol + pyruvate + ammonium | CCO-CYTOSOL | 4.4.1.13 | (BP0815) or (BP0112) | -
RXN-19559 | S-benzyl-L-cysteine -> 2-aminoprop-2-enoate + benzyl thiol | CCO-CYTOSOL | - | (BP0112) or (BP0815) | -
RXN-19560 | S-benzyl-L-cysteine + H2O -> benzyl thiol + pyruvate + ammonium | CCO-CYTOSOL | 4.4.1.13 | (BP0112) or (BP0815) | -
RXN0-1281 | a uridine in tRNA + NADPH + H+ -> a 5,6-dihydrouridine in tRNA + NADP+ | CCO-CYTOSOL | 1.1.1.- | (BP3414) or (BP1085) | -
RXN-19551 | S-(4-hydroxy-3-methylbutan-2-yl)-L-cysteine -> 2-aminoprop-2-enoate + 2-methyl-3-sulfanylbutan-1-ol | CCO-CYTOSOL | - | (BP0815) or (BP0112) | -
RXN-19552 | S-(4-hydroxy-3-methylbutan-2-yl)-L-cysteine + H2O -> 2-methyl-3-sulfanylbutan-1-ol + pyruvate + ammonium | CCO-CYTOSOL | 4.4.1.13 | (BP0815) or (BP0112) | -
RXN-19582 | L-djenkolate -> S-(sulfanylmethyl)-L-cysteine + 2-aminoprop-2-enoate | CCO-CYTOSOL | - | (BP0112) or (BP0815) | -
RXN-18212 | L-djenkolate + H2O -> S-(sulfanylmethyl)-L-cysteine + pyruvate + ammonium | CCO-CYTOSOL | 4.4.1.13 | (BP0112) or (BP0815) | -
RXN-19553 | S-(5-hydroxypentan-3-yl)-L-cysteine -> 2-aminoprop-2-enoate + 3-sulfanylpentan-1-ol | CCO-CYTOSOL | - | (BP0815) or (BP0112) | -
RXN-19554 | S-(5-hydroxypentan-3-yl)-L-cysteine + H2O -> 3-sulfanylpentan-1-ol + pyruvate + ammonium | CCO-CYTOSOL | 4.4.1.13 | (BP0815) or (BP0112) | -
RXN-19561 | S-ethyl-L-cysteine -> 2-aminoprop-2-enoate + ethanethiol | CCO-CYTOSOL | - | (BP0815) or (BP0112) | -
RXN-19562 | S-ethyl-L-cysteine + H2O -> ethanethiol + pyruvate + ammonium | CCO-CYTOSOL | 4.4.1.13 | (BP0815) or (BP0112) | -
RXN-15577 | an S-alkyl-L-cysteine -> an alkyl-thiol + 2-aminoprop-2-enoate | CCO-CYTOSOL | - | (BP0815) or (BP0112) | -
S-ALKYLCYSTEINE-LYASE-RXN: S-alkyl-L-cysteinase | an S-alkyl-L-cysteine + H2O -> an alkyl-thiol + pyruvate + ammonium | CCO-CYTOSOL | 4.4.1.13 | (BP0815) or (BP0112) | -
RXN-15137 | L-selenocystathionine -> 2-aminoprop-2-enoate + seleno-L-homocysteine | CCO-CYTOSOL | - | (BP0112) or (BP0815) | -
RXN-11598: 16S rRNA (uracil1498-N3)-methyltransferase | S-adenosyl-L-methionine + a uracil1498 in 16S rRNA -> S-adenosyl-L-homocysteine + an N3-methyluracil1498 in 16S rRNA + H+ | CCO-CYTOSOL | 2.1.1.193 | BP0998 | -
RXN-19555 | S-(4-hydroxy-2-methylpentan-2-yl)-L-cysteine -> 2-aminoprop-2-enoate + 4-methyl-4-sulfanylpentan-2-ol | CCO-CYTOSOL | - | (BP0815) or (BP0112) | -
RXN-19556 | S-(4-hydroxy-2-methylpentan-2-yl)-L-cysteine + H2O -> 4-methyl-4-sulfanylpentan-2-ol + pyruvate + ammonium | CCO-CYTOSOL | 4.4.1.13 | (BP0815) or (BP0112) | -
RXN-19545 | S-(6-hydroxy-4-methylhexan-4-yl)-L-cysteine -> 2-aminoprop-2-enoate + 3-methyl-3-sulfanylhexan-1-ol | CCO-CYTOSOL | - | (BP0815) or (BP0112) | -
RXN-19548 | S-(1-hydroxyhexan-3-yl)-L-cysteine -> 2-aminoprop-2-enoate + 3-sulfanylhexan-1-ol | CCO-CYTOSOL | - | (BP0815) or (BP0112) | -
RXN-19550 | S-(1-hydroxyhexan-3-yl)-L-cysteine + H2O -> 3-sulfanylhexan-1-ol + pyruvate + ammonium | CCO-CYTOSOL | 4.4.1.13 | (BP0815) or (BP0112) | -
_2.7.7.60-RXN: 2.7.7.60-RXN | H+ + 2-C-methyl-D-erythritol 4-phosphate + CTP <-> 4-(cytidine 5'-diphospho)-2-C-methyl-D-erythritol + diphosphate | CCO-CYTOSOL | 2.7.7.60 | BP0865 | -
_2.7.1.148-RXN: 2.7.1.148-RXN | 4-(cytidine 5'-diphospho)-2-C-methyl-D-erythritol + ATP <-> H+ + 2-phospho-4-(cytidine 5'-diphospho)-2-C-methyl-D-erythritol + ADP | CCO-CYTOSOL | 2.7.1.148 | BP3126 | -
RXN-13290: 15-tetracosenoate-CoA ligase | (15Z)-tetracosenoate + coenzyme A + ATP -> (Z)-15-tetracosenoyl-CoA + diphosphate + AMP | CCO-CYTOSOL | 6.2.1.3 | (BP2811) or (BP1099) or (BP3246) | -
_2.7.8.23-RXN: 2.7.8.23-RXN | 1-carboxyvinyl carboxyphosphonate + H+ <-> CO2 + 3-(hydroxyphosphinoyl)pyruvate | CCO-CYTOSOL | 2.7.8.23 | BP0718 | -
RXN66-484 | pristanate + coenzyme A + ATP -> pristanoyl-CoA + diphosphate + AMP | CCO-CYTOSOL | 6.2.1.3 | (BP2811) or (BP1099) or (BP3246) | -
RXN-11865: S-adenosyl-L-methionine:tRNA (cytidine34/5-carboxymethylaminomethyluridine34-2'-O)-methyltransferase | S-adenosyl-L-methionine + a 5-carboxymethylaminomethyluridine34 in tRNALeu -> a 5-carboxymethylaminomethyl-2'-O-methyluridine34 in tRNALeu + S-adenosyl-L-homocysteine + H+ | CCO-CYTOSOL | 2.1.1.207 | BP0601 | -
RXN-11860: S-adenosyl-L-methionine:tRNA (cytidine34/5-carboxymethylaminomethyluridine34-2'-O)-methyltransferase | S-adenosyl-L-methionine + a cytidine34 in tRNA -> a 2'-O-methylcytidine34 in tRNA + S-adenosyl-L-homocysteine + H+ | CCO-CYTOSOL | 2.1.1.207 | BP0601 | -
RXN-11591: 16S rRNA (cytosine967-C5)-methyltransferase | S-adenosyl-L-methionine + a cytosine967 in 16S rRNA -> a 5-methylcytosine967 in 16S rRNA + S-adenosyl-L-homocysteine + H+ | CCO-CYTOSOL | 2.1.1.176 | BP0569 | -
_2-HALOACID-DEHALOGENASE-RXN: 2-HALOACID-DEHALOGENASE-RXN | an (S)-2-haloacid + H2O -> an (R)-2-hydroxyacid + a halide anion + H+ | CCO-CYTOSOL | 3.8.1.2, 3.8.1.10 | (BP3483) or (BP0523) or (BP0549) | -
RXN1G-469-R-3-hydroxybehenoyl-ACPs/NADP//3-oxo-behenoyl-ACPs/NADPH/PROTON.64. | a 3-oxodocosanoyl-[acp] + NADPH + H+ -> a (3R)-3-hydroxydocosanoyl-[acp] + NADP+ | CCO-CYTOSOL | 1.1.1.100 | (BP3246) or (BP2554) or (BP2441) or (BP1785) or (BP1672) or (BP1150) or (BP1128) or (BP0624) or (BP0466) or (BP2094) or (BP0859) | -
RXN1G-157-R-3-hydroxybehenoyl-ACPs/NADP//3-oxo-behenoyl-ACPs/NADPH/PROTON.64. | a 3-oxodocosanoyl-[acp] + NADPH + H+ -> a (3R)-3-hydroxydocosanoyl-[acp] + NADP+ | CCO-CYTOSOL | 1.1.1.100 | (BP3246) or (BP2554) or (BP2441) or (BP1785) or (BP1672) or (BP1150) or (BP1128) or (BP0624) or (BP0466) or (BP2094) or (BP0859) | -
_6.3.5.7-RXN: 6.3.5.7-RXN | L-glutamine + an L-glutamyl-[tRNAGln] + ATP + H2O -> L-glutamate + an L-glutaminyl-[tRNAGln] + phosphate + ADP + H+ | CCO-CYTOSOL | 6.3.5.7 | (BP0371) or (BP0372) or (BP0373) | -
_1.17.1.1-RXN-CPD-1078/NAD/WATER//CPD-658/NADH/PROTON.40.: 1.17.1.1-RXN-CPD-1078/NAD/WATER//CPD-658/NADH/PROTON.40. | CDP-4-dehydro-3,6-dideoxy-D-glucose + NAD+ + H2O <-> CDP-4-dehydro-6-deoxy-D-glucose + NADH + H+ | CCO-CYTOSOL | 1.17.1.1 | BP0362 | -
_1.17.1.1-RXN-CPD-1078/NADP/WATER//CPD-658/NADPH/PROTON.42.: 1.17.1.1-RXN-CPD-1078/NADP/WATER//CPD-658/NADPH/PROTON.42. | CDP-4-dehydro-3,6-dideoxy-D-glucose + NADP+ + H2O <-> CDP-4-dehydro-6-deoxy-D-glucose + NADPH + H+ | CCO-CYTOSOL | 1.17.1.1 | BP0362 | -
_45-DIHYDROXYPHTHALATE-DECARBOXYLASE-RXN: 45-DIHYDROXYPHTHALATE-DECARBOXYLASE-RXN | H+ + 4,5-dihydroxyphthalate <-> CO2 + protocatechuate | CCO-CYTOSOL | 4.1.1.55 | BP0683 | -
RXN-18739 | 1-methyl-dAMP + 2-oxoglutarate + oxygen -> dAMP + formaldehyde + succinate + CO2 | CCO-CYTOSOL | 1.14.11.33 | BP0340 | -
_2.3.1.155-RXN: 2.3.1.155-RXN | coenzyme A + 3-oxo-palmitoyl-CoA -> acetyl-CoA + myristoyl-CoA | CCO-CYTOSOL | 2.3.1.155 | BP2759 | -
RXN0-986 | an N1-ethyladenine in DNA + 2-oxoglutarate + oxygen -> an adenine in DNA + acetaldehyde + succinate + CO2 | CCO-CYTOSOL | 1.14.11.33 | BP0340 | -
RXN0-7280 | 1-methyl-dATP + 2-oxoglutarate + oxygen -> dATP + formaldehyde + succinate + CO2 | CCO-CYTOSOL | 1.14.11.33 | BP0340 | -
RXN0-984 | N1-methyladenine + oxygen + 2-oxoglutarate -> adenine + CO2 + formaldehyde + succinate | CCO-CYTOSOL | 1.14.11.33 | BP0340 | -
RXN-15139 | adenine + 2 hydroxyl radical -> isoguanine + H2O | CCO-CYTOSOL | - | - | -
RXN-18738 | an N3-methylcytosine in DNA + 2-oxoglutarate + oxygen -> a cytosine in DNA + CO2 + formaldehyde + succinate + H+ | CCO-CYTOSOL | 1.14.11.33 | BP0340 | -
DNA-CYTOSINE-5--METHYLTRANSFERASE-RXN: DNA (cytosine-5-)-methyltransferase | S-adenosyl-L-methionine + a cytosine in DNA -> a 5-methylcytosine in DNA + S-adenosyl-L-homocysteine + H+ | CCO-CYTOSOL | 2.1.1.37 | BP0740 | -
RXN-12353: DNA oxidative demethylase | a methylated nucleobase within DNA + oxygen + 2-oxoglutarate -> a nucleobase within DNA + CO2 + formaldehyde + succinate | CCO-CYTOSOL | 1.14.11.33 | BP0340 | -
RXN0-985 | N3-methylcytosine + oxygen + 2-oxoglutarate -> H+ + cytosine + CO2 + formaldehyde + succinate | CCO-CYTOSOL | 1.14.11.33 | BP0340 | -
RXN-18737 | an N1-methyladenine in DNA + 2-oxoglutarate + oxygen -> an adenine in DNA + CO2 + formaldehyde + succinate | CCO-CYTOSOL | 1.14.11.33 | BP0340 | -
_3.1.2.23-RXN: 3.1.2.23-RXN | 4-hydroxybenzoyl-CoA + H2O -> H+ + 4-hydroxybenzoate + coenzyme A | CCO-CYTOSOL | 3.1.2.23 | BP0312 | -
RXN-19416 | cis-vaccenyl acetate + H2O -> cis-vaccenyl alcohol + acetate + H+ | CCO-CYTOSOL | 3.1.1.6 | (BP0285) or (BP3750) or (BP2966) | -
_1.8.4.12-RXN: 1.8.4.12-RXN | a [protein]-L-methionine + an oxidized thioredoxin + H2O <-> a protein-L-methionine-(R)-S-oxide + a reduced thioredoxin | CCO-CYTOSOL | 1.8.4.12 | BP3564 | -
RXN0-5468 | a reduced thioredoxin + an organic hydroperoxide -> an oxidized thioredoxin + an alcohol + H2O | CCO-CYTOSOL | 1.11.1.15 | BP3552 | -
RXN-8668: MsrA | a [protein]-L-methionine + an oxidized thioredoxin + H2O <-> a protein-L-methionine-(S)-S-oxide + a reduced thioredoxin | CCO-CYTOSOL | 1.8.4.11 | (BP3041) or (BP3564) | -
RIBONUCLEOSIDE-DIP-REDUCTI-RXN-CPD0-2231/Ox-Thioredoxin/WATER//IDP/Red-Thioredoxin.52. | IDP + a reduced thioredoxin -> dIDP + an oxidized thioredoxin + H2O | CCO-CYTOSOL | 1.17.4.1 | (BP2983) or (BP2984) | -
RXN-13430: eicosapentaenoyl-CoA hydrolase | (5Z,8Z,11Z,14Z,17Z)-icosapentaenoyl-CoA + H2O -> (5Z,8Z,11Z,14Z,17Z)-icosapentaenoate + coenzyme A + H+ | CCO-CYTOSOL | 3.1.2.2 | (BP1733) or (BP2807) | -
RXN-12978 | (5Z,8Z,11Z,14Z,17Z)-icosapentaenoate + ATP + coenzyme A -> (5Z,8Z,11Z,14Z,17Z)-icosapentaenoyl-CoA + diphosphate + AMP | CCO-CYTOSOL | 6.2.1.3 | (BP3246) or (BP1099) or (BP2811) | -
_3.1.3.16-RXN: 3.1.3.16-RXN | a [protein] (L-serine/L-threonine) phosphate + H2O -> a [protein] Ser/Thr + phosphate | CCO-CYTOSOL | 3.1.3.16 | (BP1034) or (BP0904) | -
PROTEIN-KINASE-RXN: 2.7.11.13-RXN | a [protein] Ser/Thr + ATP <-> a [protein] (L-serine/L-threonine) phosphate + ADP + H+ | CCO-CYTOSOL | 2.7.11.1, 2.7.11.12, 2.7.11.13, 2.7.11.17, 2.7.11.21, 2.7.11.22 | BP0693 | -
RXN-14812-FRUCTOSE-6P//FRUCTOSE-6P.25. | beta-D-fructofuranose 6-phosphate <-> beta-D-fructofuranose 6-phosphate | CCO-CYTOSOL | - | - | -